32040.0 (lanl/friendlyNets): Glycerolipid metabolism
Organism: Paracidovorax konjaci
3 reactions and 8 genes.
The model file names no subsystems; reactions are grouped by the subsystem or pathway that their identifiers have in BiGG, VMH, KEGG or MetaCyc, so a group may be only a fragment of its pathway.

1. ATP:glycerol 3-phosphotransferase, EC 2.7.1.30
   ATP + Glycerol -> ADP + H+ + Glycerol-3-phosphate  (cytosol)
   Genes: SFD78783.1

2. Glycerol:NAD+ oxidoreductase, EC 1.1.1.-, 1.1.1.1, 1.1.1.21
   NAD + Glycerol <-> NADH + H+ + D-Glyceraldehyde  (cytosol)
   Genes: SFD96427.1 or SFE02698.1 or SFD63486.1

3. D-Glyceraldehyde:NAD+ oxidoreductase, EC 1.2.1.3
   H2O + NAD + D-Glyceraldehyde -> NADH + 2 H+ + Glycerate  (cytosol)
   Genes: SFD36950.1 or SFD57933.1 or SFD63503.1 or SFD52976.1

Genes: SFD78783.1, SFD96427.1, SFE02698.1, SFD63486.1, SFD36950.1, SFD57933.1, SFD63503.1, SFD52976.1